AGORA2 Staphylococcus aureus subsp aureus CIG1770: Glycolysis/gluconeogenesis
Organism: Staphylococcus aureus subsp aureus CIG1770
33 reactions and 32 genes.

1. 6-phospho-beta-glucosidase, EC 3.2.1.86
   H2O + Salicin 6-phosphate => 2-(Hydroxymethyl)phenol + D-Glucose 6-phosphate  (cytosol)
   Genes: DH46_RS07990

2. alpha-D-Glucose 6-phosphate ketol-isomerase, EC 5.3.1.9
   D-Glucose 6-phosphate <=> beta-D-glucose 6-phosphate  (cytosol)
   Genes: DH46_RS11355

3. beta-D-Glucose 6-phosphate ketol-isomerase, EC 5.3.1.9
   beta-D-glucose 6-phosphate <=> D-Fructose 6-phosphate  (cytosol)
   Genes: DH46_RS11355

4. Phosphofructokinase, EC 2.7.1.11
   ATP + D-Fructose 6-phosphate => ADP + D-Fructose 1,6-bisphosphate + H+  (cytosol)
   Genes: 931449.3.2367_22.peg

5. Fructose-Bisphosphate Aldolase, EC 4.1.2.13
   D-Fructose 1,6-bisphosphate <=> Dihydroxyacetone phosphate + Glyceraldehyde 3-phosphate  (cytosol)
   Genes: 931449.3.2730_5.peg or 931449.3.462_4.peg

6. Triose-Phosphate Isomerase, EC 5.3.1.1
   Dihydroxyacetone phosphate <=> Glyceraldehyde 3-phosphate  (cytosol)
   Genes: 931449.3.1333_45.peg

7. Glyceraldehyde-3-Phosphate Dehydrogenase, EC 1.2.1.12, 1.2.1.59
   Glyceraldehyde 3-phosphate + NAD+ + phosphate <=> 3-Phospho-D-glyceroyl phosphate + H+ + NADH  (cytosol)

8. Acylphosphatase, EC 3.6.1.7
   3-Phospho-D-glyceroyl phosphate + H2O => 3-Phospho-D-glycerate + H+ + phosphate  (cytosol)
   Genes: DH46_RS13815

9. Phosphoglycerate Kinase, EC 2.7.2.3
   3-Phospho-D-glycerate + ATP <=> 3-Phospho-D-glyceroyl phosphate + ADP  (cytosol)
   Genes: 931449.3.1332_30.peg

10. D-Glyceraldehyde-3-phosphate:NADP+ oxidoreductase(phosphorylating), EC 1.2.1.13, 1.2.1.59
   Glyceraldehyde 3-phosphate + NADP+ + phosphate <=> 3-Phospho-D-glyceroyl phosphate + H+ + NADPH  (cytosol)
   Genes: 931449.3.2534_12.peg

11. Phosphoglycerate Mutase, EC 5.4.2.1, 5.4.2.11, 5.4.2.12
   D-Glycerate 2-phosphate <=> 3-Phospho-D-glycerate  (cytosol)
   Genes: 931449.3.1334_34.peg or 931449.3.275_33.peg

12. Fructose-Bisphosphatase, EC 3.1.3.11
   D-Fructose 1,6-bisphosphate + H2O => D-Fructose 6-phosphate + phosphate  (cytosol)
   Genes: 931449.3.373_9.peg

13. Glucose-6-Phosphate Isomerase, EC 5.3.1.9
   D-Glucose 6-phosphate <=> D-Fructose 6-phosphate  (cytosol)
   Genes: 931449.3.1452_27.peg

14. Phosphoglucomutase, EC 5.4.2.2, 5.4.2.5, 5.4.2.8
   D-Glucose 1-phosphate <=> D-Glucose 6-phosphate  (cytosol)

15. Salicin 6 phosphate glucohydrolase, EC 3.2.1.86
   H2O + Salicin 6-phosphate => 2-(Hydroxymethyl)phenol + beta-D-glucose 6-phosphate  (cytosol)
   Genes: DH46_RS07990

16. Arbutin 6-phosphate glucohydrolase, EC 3.2.1.86
   Arbutin 6-phosphate + H2O => D-Glucose 6-phosphate + Hydroquinone  (cytosol)
   Genes: DH46_RS07990

17. Arbutin 6-phosphate glucohydrolase, EC 3.2.1.86
   Arbutin 6-phosphate + H2O => beta-D-glucose 6-phosphate + Hydroquinone  (cytosol)
   Genes: DH46_RS07990

18. alcohol dehydrogenase (ethanol), EC 1.1.1.1, 1.1.1.71
   Ethanol + NAD+ <=> Acetaldehyde + H+ + NADH  (cytosol)
   Genes: DH46_RS07425 or DH46_RS09845

19. Aldehyde Dehydrogenase (Acetaldehyde, NAD), EC 1.2.1.3, 1.2.1.5
   Acetaldehyde + H2O + NAD+ => Acetate + 2 H+ + NADH  (cytosol)
   Genes: DH46_RS17215 or DH46_RS18285

20. Acetyl Coenzyme A Synthetase, EC 6.2.1.1
   Acetate + ATP + CoA => Acetyl-CoA + AMP + Diphosphate  (cytosol)
   Genes: DH46_RS15940

21. pyruvate dehydrogenase (dihydrolipoamide) reversible, EC 2.3.1.12
   S-Acetyldihydrolipoamide + CoA <=> Acetyl-CoA + dihydrolipoamide  (cytosol)
   Genes: DH46_RS12050

22. pyruvate dehydrogenase (dihydrolipoamide dehydrogenase), EC 1.8.1.4
   dihydrolipoamide + NAD+ => H+ + lipoamide + NADH  (cytosol)
   Genes: DH46_RS14770 or DH46_RS12055 or DH46_RS09715

23. Thiamin diphosphate carboxylase
   Acetaldehyde + Thiamine diphosphate <=> Hydroxy ethyl Thiamin diphosphate  (cytosol)
   Genes: DH46_RS07605

24. aldehyde dehydrogenase D glyceraldehyde NAD
   D-Glyceraldehyde + H2O + NAD+ => D-glycerate + 2 H+ + NADH  (cytosol)
   Genes: DH46_RS17215 or DH46_RS18285

25. 6-phospho-beta-glucosidase, EC 3.2.1.86
   6-Phospho-beta-D-glucosyl-(1,4)-D-glucose + H2O => D-Glucose 6-phosphate + D-glucose  (cytosol)
   Genes: DH46_RS07990

26. aldose 1-epimerase (glucose), reversible, EC 5.1.3.3
   beta D-glucose <=> D-glucose  (cytosol)
   Genes: DH46_RS04665

27. Hexokinase (D-Glucose:ATP), EC 2.7.1.1, 2.7.1.2
   ATP + D-glucose => ADP + D-Glucose 6-phosphate + H+  (cytosol)
   Genes: DH46_RS14915

28. Enolase, EC 4.2.1.11
   D-Glycerate 2-phosphate <=> H2O + Phosphoenolpyruvate  (cytosol)
   Genes: 931449.3.1335_3.peg

29. Pyruvate Kinase, EC 2.7.1.40
   ADP + H+ + Phosphoenolpyruvate => ATP + Pyruvate  (cytosol)
   Genes: 931449.3.2368_36.peg

30. L-Lactate Dehydrogenase, EC 1.1.1.27
   L-lactate + NAD+ <=> H+ + NADH + Pyruvate  (cytosol)
   Genes: DH46_RS06105 or DH46_RS07850

31. fructose-1-phosphate kinase, EC 2.7.1.56
   ATP + D-Fructose 1-phosphate => ADP + D-Fructose 1,6-bisphosphate + H+  (cytosol)
   Genes: DH46_RS03910 and DH46_RS10315

32. ATPD-glucose 6-phosphotransferase, EC 2.7.1.1
   ATP + beta D-glucose => ADP + beta-D-glucose 6-phosphate + H+  (cytosol)
   Genes: DH46_RS14915

33. Phosphofructokinase, EC 2.7.1.11
   ATP + D-Tagatose 6-phosphate => ADP + H+ + D-Tagatose 1,6-biphosphate  (cytosol)
   Genes: (DH46_RS03910 and DH46_RS10315) or DH46_RS16135